One subsystem of Streptococcus_danieliae_DSM22233.comb (thh32/MiMiC2), a genome-scale metabolic model of Streptococcus danieliae: 7 reactions.
The model file names no subsystems; reactions are grouped by the subsystem or pathway that their identifiers have in BiGG, VMH, KEGG or MetaCyc, so a group may be only a fragment of its pathway.

reaction | equation | compartment | EC | gene rule | PMID
2-amino-4-hydroxy-6-(D-erythro-1,2,3-trihydroxypropyl)-7,8-dihydropteridine glycolaldehyde-lyase | Dihydroneopterin -> Glycolaldehyde + 6-hydroxymethyl dihydropterin | cytosol | 4.1.2.25 | - | -
2-amino-4-hydroxy-6-hydroxymethyl-7,8-dihydropteridine:4-aminobenzoate 2-amino-4-hydroxydihydropteridine-6-methenyltransferase | ABEE + 6-hydroxymethyl dihydropterin -> H2O + Dihydropteroate | cytosol | 2.5.1.15 | - | -
7,8-dihydropteroate:L-glutamate ligase (ADP-forming) | ATP + L-Glutamate + Dihydropteroate -> H+ + ADP + Phosphate + Dihydrofolate | cytosol | 6.3.2.12 | - | -
Dihydroneopterin monophosphate dephosphorylase | Phosphate + Dihydroneopterin <-> H2O + Dihydroneopterin phosphate | cytosol | 3.6.1.- | - | -
Dihydroneopterin triphosphate pyrophosphatase | H2O + 7,8-Dihydroneopterin 3'-triphosphate -> H+ + PPi + Dihydroneopterin phosphate | cytosol | 3.6.1.-, 3.6.1.67 | - | -
PABB | NH3 + Chorismate <-> H2O + ADC | cytosol | - | - | -
4-amino-4-deoxychorismate pyruvate-lyase | ADC -> Pyruvate + H+ + ABEE | cytosol | 4.1.3.38 | - | -

Subsystem: Folate biosynthesis